Published model iTH366: Glutamate metabolism
Organism: an organism that the file does not name
5 reactions and 5 genes.
The model file names no subsystems; reactions are grouped by the subsystem or pathway that their identifiers have in BiGG, VMH, KEGG or MetaCyc, so a group may be only a fragment of its pathway.

- 2 ATP + Bicarbonate + Ammonium → 2 ADP + Carbamoyl_phosphate + 2 H + Phosphate in the cytosol. Carbamoyl-phosphate synthase (ammonia) (EC 6.3.4.16, 6.3.5.5), encoded by PF13_0044.
- 2_Oxoglutarate + L_Glutamine + H + Nicotinamide adenine dinucleotide reduced → 2 L_Glutamate + NAD+ in the cytosol. glutamate synthase (NADH) (EC 1.4.1.14), encoded by PF14_0334.
- ATP + L_Glutamate + Ammonium → ADP + L_Glutamine + H + Phosphate in the cytosol. Glutamate-ammonia_ligase (EC 6.3.1.2), encoded by PFI1110w.
- L_Glutamate + H2O + NAD+ → 2_Oxoglutarate + H + Nicotinamide adenine dinucleotide reduced + Ammonium in the cytosol. glutamate_dehydrogenase (EC 1.4.1.2, 1.4.1.3, 1.4.1.4), encoded by PF08_0132.
- L_Glutamate + H2O + NADP+ ⇌ 2_Oxoglutarate + H + Nicotinamide adenine dinucleotide phosphate reduced + Ammonium in the cytosol. glutamate dehydrogenase (NADP+) (EC 1.4.1.13, 1.4.1.3, 1.4.1.4), encoded by PF14_0164.